One subsystem of Results_151006_Aerobic_0.25_iMM904_NADcorrected_1127_FTHFLm_g_m_n_c (tlawrence3/Tasmanian-Devil), a genome-scale metabolic model of Saccharomyces cerevisiae S288C: 16 reactions and 23 genes.
The model file names no subsystems; reactions are grouped by the subsystem or pathway that their identifiers have in BiGG, VMH, KEGG or MetaCyc, so a group may be only a fragment of its pathway.

1. Acetyl-CoA synthetase, EC 6.2.1.1
   Acetate + Coenzyme_A → Acetyl_CoA  (cytosol)
   Genes: ACS2 [YLR153C]

2. L alanine transaminase  mitochondrial, EC 2.6.1.2
   2_Oxoglutarate + L_Alanine ⇌ L_Glutamate + Pyruvate  (mitochondrion)
   Genes: ALT1 [YLR089C]

3. Alcohol dehydrogenase  reverse rxn  acetaldehyde   ethanol   mitochondrial, EC 1.1.1.1, 1.1.1.71
   Acetaldehyde → Ethanol  (mitochondrion)
   Genes: ADH3 [YMR083W]

4. Aldehyde dehydrogenase  acetylaldehyde  NADP   mitochondrial, EC 1.2.1.-, 1.2.1.4, 1.2.1.5
   Acetaldehyde → Acetate  (mitochondrion)
   Genes: ALD5 [YER073W] or ALD4 [YOR374W]

5. Acetyl CoA synthetase, EC 6.2.1.1
   Acetate + Coenzyme_A → Acetyl_CoA  (mitochondrion)
   Genes: ACS1 [YAL054C]

6. Acetyl CoA hydrolase  mitochondrial  irreversible, EC 3.1.2.1
   Acetyl_CoA → Acetate + Coenzyme_A  (mitochondrion)
   Genes: ACH1 [YBL015W]

7. Homocitrate synthase
   Acetyl_CoA + 2_Oxoglutarate → Coenzyme_A + 2 Hydroxybutane 1 2 4 tricarboxylate  (mitochondrion)

8. D lactate dehydrogenase  mitochondrial
   D_Lactate → Pyruvate  (mitochondrion)
   Genes: (CYC1 [YJR048W] and DLD2 [YDL178W]) or (CYC7 [YEL039C] and DLD2 [YDL178W])

9. Glycine cleavage complex  lipoamide   mitochondrial, EC 1.8.1, 1.8.1.4
   Dihydrolipoamide ⇌ Lipoamide  (mitochondrion)
   Genes: GCV1 [YDR019C] and GCV2 [YMR189W] and GCV3 [YAL044C] and LPD1 [YFL018C]

10. L Lactate dehydrogenase  cytosolicmitochondrial
   L_Lactate → Pyruvate  (cytosol)
   Genes: (CYB2 [YML054C] and CYC7 [YEL039C]) or (CYB2 [YML054C] and CYC1 [YJR048W])

11. Pyruvate decarboxylase, EC 4.1.1.1
   Pyruvate → Acetaldehyde + CO2  (cytosol)
   Genes: PDC6 [YGR087C] or PDC5 [YLR134W] or PDC1 [YLR044C]

12. Alcohol dehydrogenase  reverse rxn  acetaldehyde   ethanol, EC 1.1.1.1, 1.1.1.71
   Acetaldehyde → Ethanol  (cytosol)
   Genes: ADH1 [YOL086C] or ADH4 [YGL256W] or ADH5 [YBR145W]

13. Alcohol dehydrogenase (ethanol), EC 1.1.1.1, 1.1.1.71
   Ethanol ⇌ Acetaldehyde  (cytosol)
   Genes: SFA1 [YDL168W]

14. Pyruvate decarboxylase  acetoin forming
   Acetaldehyde + Pyruvate → R Acetoin + CO2  (cytosol)
   Genes: PDC1 [YLR044C] or PDC6 [YGR087C] or PDC5 [YLR134W]

15. Malic enzyme  NAD   mitochondrial, EC 1.1.1.38, 1.1.1.39
   L_Malate → CO2 + Pyruvate  (mitochondrion)
   Genes: MAE1 [YKL029C]

16. Malic enzyme  NADP   mitochondrial, EC 1.1.1.40
   L_Malate → CO2 + Pyruvate  (mitochondrion)
   Genes: MAE1 [YKL029C]

Genes: ACH1, ACS2, ACS1, ALT1, ADH1, ADH4, ADH5, ADH3, SFA1, ALD5, ALD4, CYC1, DLD2, CYC7, GCV1, GCV2, GCV3, LPD1, CYB2, MAE1, PDC6, PDC5, PDC1

Subsystem: Pyruvate metabolism